Pathway: Alanine, aspartate and glutamate metabolism - Leuconostoc mesenteroides subsp. mesenteroides J18
KEGG pathway lmm00250
Organism: Leuconostoc mesenteroides subsp. mesenteroides J18 (Prokaryotes > Bacteria > Bacilli > Leuconostoc)
Projected from a reference pathway through KEGG orthologs, so not all of it need apply to this organism.
Class: Metabolism > Amino acid metabolism

Reactions
  Succinate semialdehyde => Succinate. Succinate semialdehyde + NAD+ + H2O <=> Succinate + NADH + H+ (R00713, EC 1.2.1.16). Catalysed by succinate-semialdehyde dehydrogenase / glutarate-semialdehyde dehydrogenase: MI1_02155.
  Succinate semialdehyde => Succinate. Succinate semialdehyde + NADP+ + H2O <=> Succinate + NADPH + H+ (R00714, EC 1.2.1.16, 1.2.1.79). Catalysed by succinate-semialdehyde dehydrogenase / glutarate-semialdehyde dehydrogenase: MI1_02155.
  L-Glutamate <=> Ammonia + 2-Oxoglutarate. L-Glutamate + NADP+ + H2O <=> 2-Oxoglutarate + Ammonia + NADPH + H+ (R00248, EC 1.4.1.13). Catalysed by glutamate synthase (NADPH) large chain: MI1_03775; glutamate synthase (NADPH) small chain: MI1_03780.
  L-Glutamine + 2-Oxoglutarate => L-Glutamate. 2 L-Glutamate + NADP+ <=> L-Glutamine + 2-Oxoglutarate + NADPH + H+ (R00114, EC 1.4.1.13). Catalysed by glutamate synthase (NADPH) large chain: MI1_03775; glutamate synthase (NADPH) small chain: MI1_03780.
  L-Glutamate => L-Glutamine. ATP + L-Glutamate + Ammonia <=> ADP + Orthophosphate + L-Glutamine (R00253, EC 6.3.1.2). Catalysed by glutamine synthetase: MI1_03275.
  L-Glutamine => Ammonia + L-Glutamate. L-Glutamine + H2O <=> L-Glutamate + Ammonia (R00256, EC 3.5.1.2, 6.3.5.5). Catalysed by carbamoyl-phosphate synthase large subunit: MI1_05355, MI1_06010; carbamoyl-phosphate synthase small subunit: MI1_05360, MI1_06015; phosphoribosylformylglycinamidine synthase subunit PurQ / glutaminase: MI1_03300.
  L-Glutamine => Carbamoyl phosphate. 2 ATP + L-Glutamine + HCO3- + H2O <=> 2 ADP + Orthophosphate + L-Glutamate + Carbamoyl phosphate (R00575, EC 6.3.5.5). Catalysed by carbamoyl-phosphate synthase large subunit: MI1_05355, MI1_06010; carbamoyl-phosphate synthase small subunit: MI1_05360, MI1_06015.
  2-Oxoglutaramate => 2-Oxoglutarate. 2-Oxoglutaramate + H2O <=> 2-Oxoglutarate + Ammonia (R00269, EC 3.5.1.3). Catalysed by omega-amidase: MI1_00085.
  L-Glutamine => D-Glucosamine 6-phosphate. L-Glutamine + D-Fructose 6-phosphate <=> L-Glutamate + D-Glucosamine 6-phosphate (R00768, EC 2.6.1.16). Catalysed by glutamine---fructose-6-phosphate transaminase (isomerizing): MI1_03110.
  L-Glutamine => 5-Phosphoribosylamine. 5-Phosphoribosylamine + Diphosphate + L-Glutamate <=> L-Glutamine + 5-Phospho-alpha-D-ribose 1-diphosphate + H2O (R01072, EC 2.4.2.14). Catalysed by amidophosphoribosyltransferase: MI1_03310.
  2-Oxosuccinamate => Oxaloacetate. 2-Oxosuccinamate + H2O <=> Oxaloacetate + Ammonia (R00348, EC 3.5.1.3). Catalysed by omega-amidase: MI1_00085.
  L-Asparagine => L-Aspartate. L-Asparagine + H2O <=> L-Aspartate + Ammonia (R00485, EC 3.5.1.1). Catalysed by L-asparaginase: MI1_03595.
  L-Aspartate => Fumarate. L-Aspartate <=> Fumarate + Ammonia (R00490, EC 4.3.1.1). Catalysed by aspartate ammonia-lyase: aspA (MI1_00635).
  L-Asparagine => 2-Oxosuccinamate. L-Asparagine + 2-Oxo acid <=> 2-Oxosuccinamate + L-Amino acid (R01346, EC 2.6.1.14). Catalysed by asparagine---oxo-acid transaminase: MI1_06070.
  L-Aspartate => N6-(1,2-Dicarboxyethyl)-AMP. GTP + IMP + L-Aspartate <=> GDP + Orthophosphate + N6-(1,2-Dicarboxyethyl)-AMP (R01135, EC 6.3.4.4). Catalysed by adenylosuccinate synthase: MI1_06470.
  N6-(1,2-Dicarboxyethyl)-AMP => Fumarate. N6-(1,2-Dicarboxyethyl)-AMP <=> Fumarate + AMP (R01083, EC 4.3.2.2). Catalysed by adenylosuccinate lyase: MI1_06110.
  L-Aspartate => N-Carbamoyl-L-aspartate. Carbamoyl phosphate + L-Aspartate <=> Orthophosphate + N-Carbamoyl-L-aspartate (R01397, EC 2.1.3.2). Catalysed by aspartate carbamoyltransferase catalytic subunit: MI1_05370.
  L-Aspartate => N-(L-Arginino)succinate. ATP + L-Citrulline + L-Aspartate <=> AMP + Diphosphate + N-(L-Arginino)succinate (R01954, EC 6.3.4.5). Catalysed by argininosuccinate synthase: MI1_06465.
  N-(L-Arginino)succinate => Fumarate. N-(L-Arginino)succinate <=> Fumarate + L-Arginine (R01086, EC 4.3.2.1). Catalysed by argininosuccinate lyase: MI1_06460.
